A KEGG organism pathway
Organism: Bacillus sp. E25 (Prokaryotes > Bacteria > Bacilli > Bacillus)
Derived from the reference map by orthology, which does not show that the pathway is active here.

Reaction sequence 1:
Step 1: L-Arginine => Agmatine. L-Arginine <=> Agmatine + CO2 (R00566, EC 4.1.1.19). Catalysed by arginine decarboxylase: DPQ26_22705.
Step 2: Agmatine => Putrescine. Agmatine + H2O <=> Putrescine + Urea (R01157, EC 3.5.3.11). Catalysed by agmatinase: speB (DPQ26_29820).
Step 3: New starting compound: S-Adenosyl-L-methionine => S-Adenosylmethioninamine. S-Adenosyl-L-methionine + H+ <=> S-Adenosylmethioninamine + CO2 (R00178, EC 4.1.1.50). Catalysed by S-adenosylmethionine decarboxylase: DPQ26_25780, DPQ26_29000.
Step 4: S-Adenosylmethioninamine + Putrescine => Spermidine. S-Adenosylmethioninamine + Putrescine <=> 5'-Methylthioadenosine + Spermidine (R01920, EC 2.5.1.16). Catalysed by spermidine synthase: DPQ26_28995, DPQ26_29825.

Reaction sequence 2:
Step 1: L-Ornithine <=> L-Glutamate 5-semialdehyde. L-Ornithine + 2-Oxoglutarate <=> L-Glutamate 5-semialdehyde + L-Glutamate (R00667, EC 2.6.1.13). Catalysed by ornithine--oxo-acid transaminase: DPQ26_06180.
Step 2: L-Glutamate 5-semialdehyde <=> (S)-1-Pyrroline-5-carboxylate. L-Glutamate 5-semialdehyde <=> (S)-1-Pyrroline-5-carboxylate + H2O (R03314). Non-enzymatic.
Step 3: (S)-1-Pyrroline-5-carboxylate <=> L-Proline. L-Proline + NAD+ <=> (S)-1-Pyrroline-5-carboxylate + NADH + H+ (R01248, EC 1.5.1.2). Catalysed by pyrroline-5-carboxylate reductase: DPQ26_01455, DPQ26_16280, DPQ26_23605. Alternatively: L-Proline + NADP+ <=> (S)-1-Pyrroline-5-carboxylate + NADPH + H+ (R01251, EC 1.5.1.2). Catalysed by pyrroline-5-carboxylate reductase: DPQ26_01455, DPQ26_16280, DPQ26_23605.
Step 4: L-Proline => (S)-1-Pyrroline-5-carboxylate. L-Proline + Quinone <=> (S)-1-Pyrroline-5-carboxylate + Hydroquinone (R01253, EC 1.5.5.2). Catalysed by proline dehydrogenase: DPQ26_28030.

Reaction sequence 3:
Step 1: L-Glutamate => L-Glutamyl 5-phosphate. ATP + L-Glutamate <=> ADP + L-Glutamyl 5-phosphate (R00239, EC 2.7.2.11). Catalysed by glutamate 5-kinase: DPQ26_16275.
Step 2: L-Glutamyl 5-phosphate => L-Glutamate 5-semialdehyde. L-Glutamate 5-semialdehyde + Orthophosphate + NADP+ <=> L-Glutamyl 5-phosphate + NADPH + H+ (R03313, EC 1.2.1.41). Catalysed by glutamate-5-semialdehyde dehydrogenase: DPQ26_16270.
Step 3: L-Glutamate 5-semialdehyde <=> (S)-1-Pyrroline-5-carboxylate. L-Glutamate 5-semialdehyde <=> (S)-1-Pyrroline-5-carboxylate + H2O (R03314). Non-enzymatic.
Step 4: (S)-1-Pyrroline-5-carboxylate <=> L-Proline. Reaction R01251 (DPQ26_01455, DPQ26_16280, DPQ26_23605), as in step 3 of reaction sequence 2.

Further reactions:
  N4-Acetylaminobutanal => 4-Acetamidobutanoate. N4-Acetylaminobutanal + NAD+ + H2O <=> 4-Acetamidobutanoate + NADH + H+ (R05050, EC 1.2.1.3). Catalysed by aldehyde dehydrogenase (NAD+): DPQ26_06880, DPQ26_15580, DPQ26_20595.
  L-Glutamate 5-semialdehyde => L-Glutamate. L-Glutamate 5-semialdehyde + NADP+ + H2O <=> L-Glutamate + NADPH + H+ (R13148, EC 1.2.1.88). Catalysed by 1-pyrroline-5-carboxylate dehydrogenase: pruA (DPQ26_02050).
  L-Arginine => L-Ornithine. L-Arginine + H2O <=> L-Ornithine + Urea (R00551, EC 3.5.3.1). Catalysed by arginase: rocF (DPQ26_01295).
  N(omega)-Hydroxyarginine => Nitric oxide. 2 N(omega)-Hydroxyarginine + Reduced flavodoxin + 2 Oxygen <=> 2 L-Citrulline + 2 Nitric oxide + Oxidized flavodoxin + 2 H2O (R11713, EC 1.14.14.47). Catalysed by nitric-oxide synthase, bacterial: DPQ26_30210.
  4-Guanidinobutanamide => 4-Guanidinobutanoate. 4-Guanidinobutanamide + H2O <=> 4-Guanidinobutanoate + Ammonia (R03180, EC 3.5.1.4). Catalysed by amidase: DPQ26_09725, DPQ26_10420, DPQ26_14230.
  L-Arginine => N(omega)-Hydroxyarginine. 2 L-Arginine + 2 Reduced flavodoxin + 2 Oxygen <=> 2 N(omega)-Hydroxyarginine + 2 Oxidized flavodoxin + 2 H2O (R11712, EC 1.14.14.47). Catalysed by nitric-oxide synthase, bacterial: DPQ26_30210.
  Agmatine => N-Carbamoylputrescine. Agmatine + H2O <=> N-Carbamoylputrescine + Ammonia (R01416, EC 3.5.3.12). Catalysed by agmatine deiminase: DPQ26_20125, DPQ26_20150.
  4-Aminobutyraldehyde => 4-Aminobutanoate. 4-Aminobutyraldehyde + NADP+ + H2O <=> 4-Aminobutanoate + NADPH + H+ (R01986, EC 1.2.1.3). Catalysed by aldehyde dehydrogenase (NAD+): DPQ26_06880, DPQ26_15580, DPQ26_20595.
  4-Aminobutyraldehyde => 4-Aminobutanoate. 4-Aminobutyraldehyde + NAD+ + H2O <=> 4-Aminobutanoate + NADH + H+ (R02549, EC 1.2.1.3). Catalysed by aldehyde dehydrogenase (NAD+): DPQ26_06880, DPQ26_15580, DPQ26_20595.
  Putrescine => N-Acetylputrescine. Acetyl-CoA + Putrescine <=> CoA + N-Acetylputrescine (R01154, EC 2.3.1.57). Catalysed by diamine N-acetyltransferase: DPQ26_10220, DPQ26_14615, DPQ26_28405.
  L-Glutamate 5-semialdehyde => L-Glutamate. L-Glutamate 5-semialdehyde + NAD+ + H2O <=> L-Glutamate + NADH + H+ (R00245, EC 1.2.1.88). Catalysed by 1-pyrroline-5-carboxylate dehydrogenase: pruA.
  (S)-1-Pyrroline-5-carboxylate => L-Glutamate. (S)-1-Pyrroline-5-carboxylate + NAD+ + 2 H2O <=> L-Glutamate + NADH + H+ (R00707, EC 1.2.1.88). Catalysed by 1-pyrroline-5-carboxylate dehydrogenase: pruA.
  L-Proline => Hydroxyproline. L-Proline + 2-Oxoglutarate + Oxygen <=> Hydroxyproline + Succinate + CO2 (R01252, EC 1.14.11.2). Catalysed by prolyl 4-hydroxylase: DPQ26_24120.
  L-1-Pyrroline-3-hydroxy-5-carboxylate => Hydroxyproline. Hydroxyproline + NAD+ <=> L-1-Pyrroline-3-hydroxy-5-carboxylate + NADH + H+ (R03291, EC 1.5.1.2). Catalysed by pyrroline-5-carboxylate reductase: DPQ26_01455, DPQ26_16280, DPQ26_23605.
  L-1-Pyrroline-3-hydroxy-5-carboxylate => Hydroxyproline. Hydroxyproline + NADP+ <=> L-1-Pyrroline-3-hydroxy-5-carboxylate + NADPH + H+ (R03293, EC 1.5.1.2). Catalysed by pyrroline-5-carboxylate reductase: DPQ26_01455, DPQ26_16280, DPQ26_23605.
  L-4-Hydroxyglutamate semialdehyde => L-erythro-4-Hydroxyglutamate. L-erythro-4-Hydroxyglutamate + NADH + H+ <=> L-4-Hydroxyglutamate semialdehyde + NAD+ + H2O (R05051, EC 1.2.1.88). Catalysed by 1-pyrroline-5-carboxylate dehydrogenase: pruA.
  L-erythro-4-Hydroxyglutamate => (4R)-4-Hydroxy-2-oxoglutarate. L-erythro-4-Hydroxyglutamate + 2-Oxoglutarate <=> (4R)-4-Hydroxy-2-oxoglutarate + L-Glutamate (R05052, EC 2.6.1.1). Catalysed by aspartate aminotransferase: DPQ26_08135.
  L-erythro-4-Hydroxyglutamate => (4R)-4-Hydroxy-2-oxoglutarate. D-Aspartate + (4R)-4-Hydroxy-2-oxoglutarate <=> Oxaloacetate + L-erythro-4-Hydroxyglutamate (R05053, EC 2.6.1.21). Catalysed by D-alanine transaminase: dat (DPQ26_11210), DPQ26_29105.
  L-1-Pyrroline-3-hydroxy-5-carboxylate => L-erythro-4-Hydroxyglutamate. L-1-Pyrroline-3-hydroxy-5-carboxylate + NAD+ + 2 H2O <=> L-erythro-4-Hydroxyglutamate + NADH + H+ (R04444, EC 1.2.1.88). Catalysed by 1-pyrroline-5-carboxylate dehydrogenase: pruA.
  L-1-Pyrroline-3-hydroxy-5-carboxylate => L-erythro-4-Hydroxyglutamate. L-1-Pyrroline-3-hydroxy-5-carboxylate + NADP+ + 2 H2O <=> L-erythro-4-Hydroxyglutamate + NADPH + H+ (R04445, EC 1.2.1.88). Catalysed by 1-pyrroline-5-carboxylate dehydrogenase: pruA.
  L-Proline <=> D-Proline (R01255, EC 5.1.1.4). Catalysed by proline racemase: DPQ26_04730, DPQ26_15595.
  Peptide => L-Proline. Peptide + H2O <=> L-Proline + Peptide (R00135, EC 3.4.11.5). Catalysed by proline iminopeptidase: DPQ26_11020, DPQ26_11820, DPQ26_26235.

This pathway is Arginine and proline metabolism - Bacillus sp. E25.
KEGG pathway baez00330
Class: Metabolism > Amino acid metabolism

Modules complete in this genome:
  Polyamine biosynthesis, arginine => agmatine => putrescine => spermidine (M00133)
  Proline biosynthesis, glutamate => proline (M00015)
  Proline degradation, proline => glutamate (M00970)
  Proline metabolism (M00972)
